One subsystem of fwgem Ectocarpus sp6 SP, a genome-scale metabolic model of Ectocarpus: 20 reactions and 14 genes.

1. RXN-20332
   malonyl-CoA + cerotoyl-CoA + H+ → 3-oxooctacosanoyl-CoA + CO2 + coenzyme A  (cytosol)
   Genes: (Ecto_sp6_S_contig7_16107_1) or (Ecto_sp6_S_contig46_12608_1) or (Ecto_sp6_S_contig8_16982_1) or (Ecto_sp6_S_contig125_2408_1) or (Ecto_sp6_S_contig160_4620_1) or (Ecto_sp6_S_contig302_9310_1 and Ecto_sp6_S_contig64_15270_1) or (Ecto_sp6_S_contig302_9310_1) or (Ecto_sp6_S_contig46_12609_1) or (Ecto_sp6_S_contig64_15270_1)

2. RXN-20333
   3-oxooctacosanoyl-CoA + NADPH + H+ → (3R)-3-hydroxyoctacosanoyl-CoA + NADP+  (cytosol)
   Genes: Ecto_sp6_S_contig12_2148_1

3. RXN-20334
   (3R)-3-hydroxyoctacosanoyl-CoA → trans-octacos-2-enoyl-CoA + H2O  (cytosol)
   Genes: (Ecto_sp6_S_contig59_14518_1) or (Ecto_sp6_S_contig74_16507_1)

4. RXN-20335
   trans-octacos-2-enoyl-CoA + NADPH + H+ → octacosanoyl-CoA + NADP+  (cytosol)
   Genes: (Ecto_sp6_S_contig75_16644_1) or (Ecto_sp6_S_contig35_10466_1) or (Ecto_sp6_S_contig16_4543_1)

5. RXN-20336
   malonyl-CoA + octacosanoyl-CoA + H+ → 3-oxotriacontanoyl-CoA + CO2 + coenzyme A  (cytosol)
   Genes: (Ecto_sp6_S_contig7_16107_1) or (Ecto_sp6_S_contig46_12608_1) or (Ecto_sp6_S_contig8_16982_1) or (Ecto_sp6_S_contig125_2408_1) or (Ecto_sp6_S_contig160_4620_1) or (Ecto_sp6_S_contig302_9310_1 and Ecto_sp6_S_contig64_15270_1) or (Ecto_sp6_S_contig302_9310_1) or (Ecto_sp6_S_contig46_12609_1) or (Ecto_sp6_S_contig64_15270_1)

6. RXN-20337
   3-oxotriacontanoyl-CoA + NADPH + H+ → (3R)-3-hydroxytriacontanoyl-CoA + NADP+  (cytosol)
   Genes: Ecto_sp6_S_contig12_2148_1

7. RXN-20338
   (3R)-3-hydroxytriacontanoyl-CoA → trans-triaconta-2-enoyl-CoA + H2O  (cytosol)
   Genes: (Ecto_sp6_S_contig59_14518_1) or (Ecto_sp6_S_contig74_16507_1)

8. RXN-20339
   trans-triaconta-2-enoyl-CoA + NADPH + H+ → triacontanoyl-CoA + NADP+  (cytosol)
   Genes: (Ecto_sp6_S_contig75_16644_1) or (Ecto_sp6_S_contig35_10466_1) or (Ecto_sp6_S_contig16_4543_1)

9. RXN-20340
   malonyl-CoA + triacontanoyl-CoA + H+ → 3-oxodotriacontanoyl-CoA + CO2 + coenzyme A  (cytosol)
   Genes: (Ecto_sp6_S_contig7_16107_1) or (Ecto_sp6_S_contig46_12608_1) or (Ecto_sp6_S_contig8_16982_1) or (Ecto_sp6_S_contig125_2408_1) or (Ecto_sp6_S_contig160_4620_1) or (Ecto_sp6_S_contig302_9310_1 and Ecto_sp6_S_contig64_15270_1) or (Ecto_sp6_S_contig302_9310_1) or (Ecto_sp6_S_contig46_12609_1) or (Ecto_sp6_S_contig64_15270_1)

10. RXN-20341
   3-oxodotriacontanoyl-CoA + NADPH + H+ → (3R)-3-hydroxydotriacontanoyl-CoA + NADP+  (cytosol)
   Genes: Ecto_sp6_S_contig12_2148_1

11. RXN-20342
   (3R)-3-hydroxydotriacontanoyl-CoA → trans-dotriaconta-2-enoyl-CoA + H2O  (cytosol)
   Genes: (Ecto_sp6_S_contig59_14518_1) or (Ecto_sp6_S_contig74_16507_1)

12. RXN-20343
   trans-dotriaconta-2-enoyl-CoA + NADPH + H+ → dotriacontanoyl-CoA + NADP+  (cytosol)
   Genes: (Ecto_sp6_S_contig75_16644_1) or (Ecto_sp6_S_contig35_10466_1) or (Ecto_sp6_S_contig16_4543_1)

13. RXN-20344
   malonyl-CoA + dotriacontanoyl-CoA + H+ → 3-oxotetratriacontanoyl-CoA + CO2 + coenzyme A  (cytosol)
   Genes: (Ecto_sp6_S_contig302_9310_1) or (Ecto_sp6_S_contig125_2408_1) or (Ecto_sp6_S_contig7_16107_1) or (Ecto_sp6_S_contig160_4620_1) or (Ecto_sp6_S_contig8_16982_1) or (Ecto_sp6_S_contig46_12608_1) or (Ecto_sp6_S_contig302_9310_1 and Ecto_sp6_S_contig64_15270_1) or (Ecto_sp6_S_contig46_12609_1) or (Ecto_sp6_S_contig64_15270_1)

14. RXN-20345
   3-oxotetratriacontanoyl-CoA + NADPH + H+ → NADP+ + (3R)-3-hydroxytetratriacontanoyl-CoA  (cytosol)
   Genes: Ecto_sp6_S_contig12_2148_1

15. RXN-20346
   (3R)-3-hydroxytetratriacontanoyl-CoA → trans-tetratriaconta-2-enoyl-CoA + H2O  (cytosol)
   Genes: (Ecto_sp6_S_contig59_14518_1) or (Ecto_sp6_S_contig74_16507_1)

16. RXN-20347
   trans-tetratriaconta-2-enoyl-CoA + NADPH + H+ → tetratriacontanoyl-CoA + NADP+  (cytosol)
   Genes: (Ecto_sp6_S_contig75_16644_1) or (Ecto_sp6_S_contig35_10466_1) or (Ecto_sp6_S_contig16_4543_1)

17. RXN-20348
   malonyl-CoA + tetratriacontanoyl-CoA + H+ → 3-oxohexatriacontanoyl-CoA + CO2 + coenzyme A  (cytosol)
   Genes: (Ecto_sp6_S_contig46_12608_1) or (Ecto_sp6_S_contig7_16107_1) or (Ecto_sp6_S_contig8_16982_1) or (Ecto_sp6_S_contig160_4620_1) or (Ecto_sp6_S_contig125_2408_1) or (Ecto_sp6_S_contig302_9310_1 and Ecto_sp6_S_contig64_15270_1) or (Ecto_sp6_S_contig46_12609_1) or (Ecto_sp6_S_contig64_15270_1) or (Ecto_sp6_S_contig302_9310_1)

18. RXN-20349
   3-oxohexatriacontanoyl-CoA + NADPH + H+ → (3R)-3-hydroxyhexatriacontanoyl-CoA + NADP+  (cytosol)
   Genes: Ecto_sp6_S_contig12_2148_1

19. RXN-20350
   (3R)-3-hydroxyhexatriacontanoyl-CoA → trans-hexatriaconta-2-enoyl-CoA + H2O  (cytosol)
   Genes: (Ecto_sp6_S_contig59_14518_1) or (Ecto_sp6_S_contig74_16507_1)

20. RXN-20351
   trans-hexatriaconta-2-enoyl-CoA + NADPH + H+ → hexatriacontanoyl-CoA + NADP+  (cytosol)
   Genes: (Ecto_sp6_S_contig75_16644_1) or (Ecto_sp6_S_contig35_10466_1) or (Ecto_sp6_S_contig16_4543_1)

Genes: Ecto_sp6_S_contig7_16107_1, Ecto_sp6_S_contig46_12608_1, Ecto_sp6_S_contig8_16982_1, Ecto_sp6_S_contig125_2408_1, Ecto_sp6_S_contig160_4620_1, Ecto_sp6_S_contig302_9310_1, Ecto_sp6_S_contig64_15270_1, Ecto_sp6_S_contig46_12609_1, Ecto_sp6_S_contig12_2148_1, Ecto_sp6_S_contig59_14518_1, Ecto_sp6_S_contig74_16507_1, Ecto_sp6_S_contig75_16644_1, Ecto_sp6_S_contig35_10466_1, Ecto_sp6_S_contig16_4543_1

Subsystem: ultra-long-chain fatty acid biosynthesis